Oleispira_sp_MAG_04_testmultiplegenomes (TheMEMOLab/SalmonMicrobialGenomeAtlas_SMGA): beta-Alanine metabolism
Organism: an organism or community that the file does not name
3 reactions and 4 genes.
The model file names no subsystems; reactions are grouped by the subsystem or pathway that their identifiers have in BiGG, VMH, KEGG or MetaCyc, so a group may be only a fragment of its pathway.

- H+ + L-Aspartate → CO2 + Beta-Alanine in the cytosol. L aspartate 1 carboxy lyase beta alanine forming (EC 4.1.1.11, 4.1.1.15), encoded by Oleispira_sp._MAG_04__testmultiplegenomes.RAST.CDS.2094.
- 2 H+ + NADH + Beta-Alanine ⇌ H2O + NAD+ + Beta-Aminopropion aldehyde in the cytosol. 3 aminopropanal NAD plus oxidoreductase (EC 1.2.1.-, 1.2.1.19, 1.2.1.3), encoded by Oleispira_sp._MAG_04__testmultiplegenomes.RAST.CDS.3184 or Oleispira_sp._MAG_04__testmultiplegenomes.RAST.CDS.582.
- ATP + Beta-Alanine + pant_R → 2 H+ + Diphosphate + AMP + pnto_R in the cytosol. Pantoate beta alanine ligase AMP forming (EC 6.3.2.1), encoded by Oleispira_sp._MAG_04__testmultiplegenomes.RAST.CDS.2095.

Genes: Oleispira_sp._MAG_04__testmultiplegenomes.RAST.CDS.2094, Oleispira_sp._MAG_04__testmultiplegenomes.RAST.CDS.3184, Oleispira_sp._MAG_04__testmultiplegenomes.RAST.CDS.582, Oleispira_sp._MAG_04__testmultiplegenomes.RAST.CDS.2095